One subsystem of Generic genome-scale metabolic model of Homo sapiens (QuantitativeBiology/ai-hackathon-humangem), a genome-scale metabolic model of Homo sapiens: 170 reactions and 180 genes (part 1 of 2).

reaction | equation | compartment | EC | gene rule | PMID
gamma-glutamyltransferase (leukotriene C4) | H+ + leukotriene C4 -> 5-L-gamma-glutamyl + LTD4 | extracellular | 2.3.2.2 | GGT5 or GGT1 or GGTLC2 or GGT7 or GGTLC1 or GGT6 | 6122208
membrane dipeptidase (LTD4) | H2O + LTD4 -> glycine + leukotriene E4 | extracellular | 3.4.13.19 | DPEP1 or DPEP2 | 3563417, 6293969
N-acetyl-LTE4 to leukotriene E4 conversion | CoA + H+ + N-acetyl-LTE4 <-> acetyl-CoA + leukotriene E4 | cytosol | 2.3.1.- | LPCAT2 or NAT14 or SH3GLB1 or ZDHHC8 or NAA10 or ZDHHC15 or ZDHHC2 or NAT9 or NAA40 or LPCAT3 or NAA60 or MBOAT7 or PLAAT2 or ZDHHC4 or ESCO1 or LPCAT1 or ZDHHC7 or ZDHHC5 or ZDHHC1 or ZDHHC12 or ZDHHC3 or NAT16 or ESCO2 or LCLAT1 or ZDHHC14 or ZDHHC21 or ZDHHC13 or MBOAT4 or SATL1 or ZDHHC9 or ZDHHC11 or ZDHHC11B | 9870464, 9755286, 10833489, 9526099
leukotriene E4 to 11-trans-LTE4 conversion | H+ + leukotriene E4 -> 11-trans-LTE4 | cytosol | - | - | -
N-acetyl-LTE4 to leukotriene E4 conversion | CoA + H+ + N-acetyl-LTE4 <-> acetyl-CoA + leukotriene E4 | nucleus | 2.3.1.- | ZDHHC6 or LPCAT2 or NAT14 or SH3GLB1 or ZDHHC8 or NAA10 or PORCN or ZDHHC15 or PLA2G15 or ZDHHC2 or NAA60 or PLAAT2 or ESCO1 or MBOAT2 or NAT8 or LPCAT1 or ZDHHC7 or ZDHHC1 or ZDHHC3 or ZDHHC19 or NAT16 or MBOAT1 or ZDHHC24 or ZDHHC14 or ZDHHC21 or ZDHHC13 or ZDHHC22 or SATL1 or ZDHHC17 or ZDHHC9 or ZDHHC11 or ZDHHC11B or NAA80 | 9870464, 9755286, 10833489, 9526099
arachidonate 12-lipoxygenase (5,6-epoxytetraene) | 5,6-epoxytetraene + H2O + NADP+ <-> H+ + leukotriene A4 + NADPH + O2 | cytosol | 1.13.11.31, 1.13.11.34 | ALOX5 or ALOX12 | 10224163, 9870464, 11323741
(7E,9E,11Z,14Z)-(5S,6S)-5,6-Epoxyicosa-7,9,11,14-tetraenoate hydrolase | H2O + leukotriene A4 -> leukotriene B4 | cytosol | 3.3.2.6, 3.4.11.6 | LTA4H or RNPEP | 6490615, 2995393
carbonyl reductase (NADPH) (leukotriene B4) | leukotriene B4 + NAD+ -> 12-keto-LTB4 + H+ + NADH | cytosol | 1.1.1.184 | DHRS4 or CBR1 or CBR3 | 9862787, 11368003, 9799565
leukotriene-B4 20-monooxygenase (12-keto-LTB4) | 12-keto-LTB4 + H+ + NADPH + O2 -> 12-oxo-20-hydroxy-LTB4 + H2O + NADP+ | cytosol | 1.14.14.94 | CYP4F11 or CYP4F22 or CYP4F2 or CYP4F8 or CYP4F3 | 9799565, 9862787, 11368003
leukotriene-B4 20-monooxygenase (12-oxo-20-hydroxy-LTB4) | 12-oxo-20-hydroxy-LTB4 + H+ + NADPH + O2 -> 12-oxo-20-dihydroxy-LTB4 + H2O + NADP+ | cytosol | 1.14.14.94 | CYP4F11 or CYP4F22 or CYP4F2 or CYP4F8 or CYP4F3 | 9799565, 9862787, 11368003
leukotriene-B4 20-monooxygenase (12-oxo-20-dihydroxy-LTB4) | 12-oxo-20-dihydroxy-LTB4 + H+ + NADPH + O2 -> 12-oxo-20-trihydroxy-LTB4 + H2O + NADP+ | cytosol | 1.14.14.94 | CYP4F11 or CYP4F22 or CYP4F2 or CYP4F8 or CYP4F3 | 9799565, 9862787, 11368003
12-oxo-20-carboxy-LTB4 hydrolysis | 12-oxo-20-carboxy-LTB4 + H+ + H2O <-> 12-oxo-20-trihydroxy-LTB4 | cytosol | - | - | 9799565, 9862787, 11368003
12,20-dioxo-LTB4 hydrolysis | 12,20-dioxo-LTB4 + H2O <-> 12-oxo-20-dihydroxy-LTB4 | cytosol | - | - | 9799565, 9862787, 11368003
glutathione transferase (12-keto-LTB4) | 12-keto-LTB4 + GSH <-> 12-oxo-c-LTB3 | cytosol | 2.5.1.18 | MGST1 or GSTO2 or GSTP1 or MGST2 or GSTZ1 or GSTT2B or GSTM1 or GSTM5 or GSTM3 or MGST3 or GSTO1 or HPGDS or GSTM4 or GSTA4 or GSTA3 or GSTA5 or GSTK1 or GSTM2 or GSTA1 or GSTA2 | 8244977
carbonyl reductase (NADPH) (10,11-dihydro-12R-hydroxy-LTC4) | 10,11-dihydro-12R-hydroxy-LTC4 + NADP+ <-> 12-oxo-c-LTB3 + H+ + NADPH | cytosol | 1.1.1.184 | DHRS4 or CBR1 or CBR3 | 8244977
12-keto-LTB4 reduction | 12-keto-LTB4 + H+ + NADH -> 10,11-dihydro-12-oxo-LTB4 + NAD+ | cytosol | 1.3.1.- | PTGR1 or HSD17B12 or TECRL | 9862787, 8244977
carbonyl reductase (NADPH) (10,11-dihydro-12-oxo-LTB4) | 10,11-dihydro-12-oxo-LTB4 + H+ + NADPH -> 10,11-dihydro-LTB4 + NADP+ | cytosol | 1.1.1.184 | DHRS4 or CBR1 or CBR3 | 9862787, 8244977
leukotriene-B4 20-monooxygenase (10,11-dihydro-LTB4) | 10,11-dihydro-LTB4 + H+ + NADPH + O2 -> 20-OH-10,11-dihydro-LTB4 + H2O + NADP+ | cytosol | 1.14.14.94 | CYP4F11 or CYP4F22 or CYP4F2 or CYP4F8 or CYP4F3 | 9862787, 8244977
leukotriene-B4 20-monooxygenase (20-OH-10,11-dihydro-LTB4) | 20-OH-10,11-dihydro-LTB4 + H+ + NADPH + O2 -> 10,11-dihydro-20-dihydroxy-LTB4 + H2O + NADP+ | cytosol | 1.14.14.94 | CYP4F11 or CYP4F22 or CYP4F2 or CYP4F8 or CYP4F3 | 9862787, 8244977
leukotriene-B4 20-monooxygenase (10,11-dihydro-20-dihydroxy-LTB4) | 10,11-dihydro-20-dihydroxy-LTB4 + H+ + NADPH + O2 -> 10,11-dihydro-20-trihydroxy-LTB4 + H2O + NADP+ | cytosol | 1.14.14.94 | CYP4F11 or CYP4F22 or CYP4F2 or CYP4F8 or CYP4F3 | 9862787, 8244977
10,11-dihydro-20-trihydroxy-LTB4 to 20-COOH-10,11-dihydro-LTB4 conversion | 10,11-dihydro-20-trihydroxy-LTB4 <-> 20-COOH-10,11-dihydro-LTB4 + H+ + H2O | cytosol | - | - | -
carbonyl reductase (NADPH) (20-COOH-10,11-dihydro-LTB4) | 20-COOH-10,11-dihydro-LTB4 + NADP+ -> 20-COOH-LTB4 + H+ + NADPH | cytosol | 1.1.1.184 | DHRS4 or CBR1 or CBR3 | 9862787, 8847485
aldehyde dehydrogenase (NAD(+)) (20-COOH-LTB4) | 20-COOH-LTB4 + 2 H+ + NADH <-> 20-oxo-LTB4 + H2O + NAD+ | cytosol | 1.2.1.3 | ALDH3A2 or ALDH2 or ALDH1B1 or ALDH9A1 or ALDH7A1 | 9799565, 9862787, 11368003
alcohol dehydrogenase (20-OH-LTB4) | 20-OH-LTB4 + NAD+ <-> 20-oxo-LTB4 + H+ + NADH | cytosol | 1.1.1.1 | ADHFE1 or ADH6 or ADH1A or ADH7 or ADH5 or ADH4 or ADH1C | 9862787, 11368003, 9799565
long-chain-fatty-acid-CoA ligase (20-COOH-LTB4) | 20-COOH-LTB4 + ATP + CoA -> 20-CoA-20-oxo-LTB4 + AMP + PPi | cytosol | 6.2.1.3 | ACSL4 or ACSBG1 or ACSL3 or ACSBG2 or SLC27A2 or ACSL1 or ACSL6 or ACSL5 | 9784915
long-chain-fatty-acid-CoA ligase (10,11-dihydro-LTB4) | 10,11-dihydro-LTB4 + ATP + CoA -> 10,11-dihydro-LTB4-CoA + AMP + PPi | cytosol | 6.2.1.3 | ACSL4 or ACSBG1 or ACSL3 or ACSBG2 or SLC27A2 or ACSL1 or ACSL6 or ACSL5 | 9784915
10,11-dihydro-12-epi-LTB4 to 10,11-dihydro-LTB4 conversion | 10,11-dihydro-12-epi-LTB4 <-> 10,11-dihydro-LTB4 | cytosol | - | - | 9862787, 8244977
carbonyl reductase (NADPH) (10,11-dihydro-12-epi-LTB4) | 10,11-dihydro-12-epi-LTB4 + NADP+ <-> 10,11-dihydro-12-oxo-LTB4 + H+ + NADPH | cytosol | 1.1.1.184 | DHRS4 or CBR1 or CBR3 | -
cytochrome P450 (leukotriene B4) | H+ + leukotriene B4 + NADPH + O2 -> 20-OH-LTB4 + H2O + NADP+ | cytosol | 1.14.14.94 | CYP4F11 or CYP4F22 or CYP4F2 or CYP4F8 or CYP4F3 | -
cytochrome P450 (20-OH-LTB4) | 20-OH-LTB4 + H+ + NADPH + O2 -> 20-dihydroxy-LTB4 + H2O + NADP+ | cytosol | 1.14.14.94 | CYP4F11 or CYP4F22 or CYP4F2 or CYP4F8 or CYP4F3 | 9799565, 9862787, 11368003
leukotriene-B4 20-monooxygenase (20-dihydroxy-LTB4) | 20-dihydroxy-LTB4 + H+ + NADPH + O2 -> 20-trihydroxy-LTB4 + H2O + NADP+ | cytosol | 1.14.14.94 | CYP4F11 or CYP4F22 or CYP4F2 or CYP4F8 or CYP4F3 | 9799565, 9862787, 11368003
leukotriene C4 synthase (GSH) | GSH + leukotriene A4 -> leukotriene C4 | cytosol | 4.4.1.20 | LTC4S | 8052639, 7937884 Closed in the default model.
leukotriene-C4 hydrolase | H2O + leukotriene C4 -> glutamate + LTD4 | cytosol | 2.3.2.2 | GGT5 or GGT1 or GGTLC2 or GGT7 or GGT6 or GGTLC3 | 1968061
leukotriene A4 hydrolysis | H2O + leukotriene A4 -> 12-epi-LTB4 | cytosol | - | - | -
arachidonate 12-lipoxygenase (leukotriene A4) | H+ + leukotriene A4 + NADPH + O2 -> 5,6-epoxytetraene + H2O + NADP+ | nucleus | 1.13.11.31, 1.13.11.34 | ALOX5 or ALOX12 | 10224163, 9870464, 11323741
13,14-dihydro-15-oxo-lipoxin A4 oxidation | 13,14-dihydro-15-oxo-lipoxin A4 + NADP+ <-> 15-oxo-lipoxin A4 + H+ + NADPH | cytosol | 1.1.1.- | HSD3B7 or DHRS2 or HTATIP2 or MDH1B or RDH12 or CBR4 or CTBP1 or BDH2 or HSD11B1L or SDR9C7 or SDR16C5 or SDR42E2 or SDR42E1 or WWOX or AKR1C1 or ADH5 or AKR1B10 or HSD17B11 or AKR1C4 or HSD17B8 or AKR1B15 or RDH14 | 10837478
15-hydroxyprostaglandin dehydrogenase (15-oxo-lipoxin A4) | 15-oxo-lipoxin A4 + H+ + NADH <-> lipoxin A4 + NAD+ | cytosol | 1.1.1.141 | HPGD | -
15-hydroxyprostaglandin dehydrogenase (13,14-dihydro-15-oxo-lipoxin A4) | 13,14-dihydro-15-oxo-lipoxin A4 + H+ + NADPH <-> 13,14-dihydro-lipoxin A4 + NADP+ | cytosol | 1.1.1.141 | HPGD | -
carbonyl reductase (NADPH) (leukotriene B4) | leukotriene B4 + NAD+ -> 12-keto-LTB4 + H+ + NADH | mitochondria | 1.1.1.184 | DHRS4 or CBR3 | 9862787, 11368003, 9799565
glutathione transferase (12-keto-LTB4) | 12-keto-LTB4 + GSH <-> 12-oxo-c-LTB3 | mitochondria | 2.5.1.18 | MGST1 or GSTO2 or GSTP1 or MGST2 or GSTZ1 or GSTT2B or GSTM1 or GSTM5 or GSTM3 or MGST3 or PTGES or GSTO1 or HPGDS or GSTM4 or GSTA4 or GSTA3 or GSTA5 or GSTK1 or GSTM2 or GSTA1 or GSTA2 | 8244977
carbonyl reductase (NADPH) (10,11-dihydro-12R-hydroxy-LTC4) | 10,11-dihydro-12R-hydroxy-LTC4 + NADP+ <-> 12-oxo-c-LTB3 + H+ + NADPH | mitochondria | 1.1.1.184 | DHRS4 or CBR1 or CBR3 | 8244977
12-keto-LTB4 reduction | 12-keto-LTB4 + H+ + NADH -> 10,11-dihydro-12-oxo-LTB4 + NAD+ | mitochondria | 1.3.1.- | PTGR1 or HSD17B12 or TECRL | 9862787, 8244977
carbonyl reductase (NADPH) (10,11-dihydro-12-oxo-LTB4) | 10,11-dihydro-12-oxo-LTB4 + H+ + NADPH -> 10,11-dihydro-LTB4 + NADP+ | mitochondria | 1.1.1.184 | DHRS4 or CBR1 or CBR3 | 9862787, 8244977
long-chain-fatty-acid-CoA ligase (10,11-dihydro-LTB4) | 10,11-dihydro-LTB4 + ATP + CoA -> 10,11-dihydro-LTB4-CoA + AMP + PPi | mitochondria | 6.2.1.3 | ACSL4 or ACSBG1 or ACSL3 or ACSBG2 or SLC27A2 or ACSL1 or ACSL6 or ACSL5 | 9784915
acyl-CoA oxidase (10,11-dihydro-LTB4-CoA) | 10,11-dihydro-LTB4-CoA + O2 -> 5(S),12(R)-dihydroxy-eicosa-2,8-trans-6,14-cis-tetraenoyl-CoA + H2O2 | mitochondria | 1.3.3.6 | ACADVL or ACADL or ACAD9 | 11368003, 9862787
hydroxyacyl-CoA dehydrogenase trifunctional multienzyme complex | 5(S),12(R)-dihydroxy-eicosa-2,8-trans-6,14-cis-tetraenoyl-CoA + H2O -> 3(S),5(S),12(R)-trihydroxy-eicosa-8-trans-6,14-cis-trienoyl-CoA | mitochondria | 4.2.1.17 | HADHA | 11368003, 9862787
3-hydroxyacyl-CoA dehydrogenase | 3(S),5(S),12(R)-trihydroxy-eicosa-8-trans-6,14-cis-trienoyl-CoA + NAD+ -> 3-oxo-5(S),12(R)-dihydroxy-eicosa-8-trans-6,14-cis-trienoyl-CoA + H+ + NADH | mitochondria | 1.1.1.35, 1.1.1.211 | HSD17B10 and HADHA and HADH | 11368003, 9862787
acetyl-CoA C-acyltransferase | 3-oxo-5(S),12(R)-dihydroxy-eicosa-8-trans-6,14-cis-trienoyl-CoA + CoA -> 3(S),10(R)-OH-octadeca-6-trans-4,12-cis-trienoyl-CoA + acetyl-CoA | mitochondria | 2.3.1.16, 1.1.1.211 | HADHA and HADHB and ACAA2 | 9862787, 11368003
palmitoyl-CoA hydrolase (3(S),10(R)-OH-octadeca-6-trans-4,12-cis-trienoyl-CoA) | 3(S),10(R)-OH-octadeca-6-trans-4,12-cis-trienoyl-CoA + H2O -> 3(S),10(R)-OH-octadeca-6-trans-4,12-cis-trienoate + CoA + H+ | mitochondria | 3.1.2.2 | ACOT7 or ACOT2 or BAAT or ACOT4 or ACOT1 or ACOT6 | 11673457
carbonyl reductase (NADPH) (10,11-dihydro-12-epi-LTB4) | 10,11-dihydro-12-epi-LTB4 + NADP+ <-> 10,11-dihydro-12-oxo-LTB4 + H+ + NADPH | mitochondria | 1.1.1.184 | DHRS4 or CBR1 or CBR3 | -
carbonyl reductase (NADPH) (leukotriene B4) | leukotriene B4 + NADP+ -> 12-keto-LTB4 + H+ + NADPH | mitochondria | 1.1.1.184 | DHRS4 or CBR1 or CBR3 | 7929234, 1326548
carbonyl reductase (NADPH) (leukotriene B4) | leukotriene B4 + NAD+ -> 12-keto-LTB4 + H+ + NADH | endoplasmic reticulum | 1.1.1.184 | DHRS4 or CBR3 | 9862787, 11368003, 9799565
leukotriene-B4 20-monooxygenase (12-keto-LTB4) | 12-keto-LTB4 + H+ + NADPH + O2 -> 12-oxo-20-hydroxy-LTB4 + H2O + NADP+ | endoplasmic reticulum | 1.14.14.94 | CYP4F11 or CYP4F22 or CYP4F2 or CYP4F8 or CYP4F3 | 9799565, 9862787, 11368003
leukotriene-B4 20-monooxygenase (12-oxo-20-hydroxy-LTB4) | 12-oxo-20-hydroxy-LTB4 + H+ + NADPH + O2 -> 12-oxo-20-dihydroxy-LTB4 + H2O + NADP+ | endoplasmic reticulum | 1.14.14.94 | CYP4F11 or CYP4F22 or CYP4F2 or CYP4F8 or CYP4F3 | 9799565, 9862787, 11368003
leukotriene-B4 20-monooxygenase (12-oxo-20-dihydroxy-LTB4) | 12-oxo-20-dihydroxy-LTB4 + H+ + NADPH + O2 -> 12-oxo-20-trihydroxy-LTB4 + H2O + NADP+ | endoplasmic reticulum | 1.14.14.94 | CYP4F11 or CYP4F22 or CYP4F2 or CYP4F8 or CYP4F3 | 9799565, 9862787, 11368003
12-oxo-20-carboxy-LTB4 hydrolysis | 12-oxo-20-carboxy-LTB4 + H+ + H2O <-> 12-oxo-20-trihydroxy-LTB4 | endoplasmic reticulum | - | - | 9799565, 9862787, 11368003
glutathione transferase (12-keto-LTB4) | 12-keto-LTB4 + GSH <-> 12-oxo-c-LTB3 | endoplasmic reticulum | 2.5.1.18 | MGST1 or GSTO2 or GSTP1 or MGST2 or GSTZ1 or GSTT2B or GSTM1 or GSTM5 or GSTM3 or MGST3 or PTGES or GSTO1 or HPGDS or GSTM4 or GSTA4 or GSTA3 or GSTA5 or GSTK1 or GSTM2 or GSTA1 or GSTA2 | 8244977
carbonyl reductase (NADPH) (leukotriene B4) | leukotriene B4 + NADP+ -> 12-keto-LTB4 + H+ + NADPH | peroxisome | 1.1.1.184 | DHRS4 or CBR1 or CBR3 | 7929234, 1326548
glutathione transferase (12-keto-LTB4) | 12-keto-LTB4 + GSH <-> 12-oxo-c-LTB3 | peroxisome | 2.5.1.18 | MGST1 or GSTO2 or GSTP1 or MGST2 or GSTZ1 or GSTT2B or GSTM1 or GSTM5 or GSTM3 or MGST3 or PTGES or GSTO1 or HPGDS or GSTM4 or GSTA4 or GSTA3 or GSTA5 or GSTK1 or GSTM2 or GSTA1 or GSTA2 | 8244977
carbonyl reductase (NADPH) (10,11-dihydro-12R-hydroxy-LTC4) | 10,11-dihydro-12R-hydroxy-LTC4 + NADP+ <-> 12-oxo-c-LTB3 + H+ + NADPH | peroxisome | 1.1.1.184 | DHRS4 or CBR1 or CBR3 | 8244977
12-keto-LTB4 reduction | 12-keto-LTB4 + H+ + NADH -> 10,11-dihydro-12-oxo-LTB4 + NAD+ | peroxisome | 1.3.1.- | PTGR1 or HSD17B12 or TECRL | 9862787, 8244977
carbonyl reductase (NADPH) (10,11-dihydro-12-oxo-LTB4) | 10,11-dihydro-12-oxo-LTB4 + H+ + NADPH -> 10,11-dihydro-LTB4 + NADP+ | peroxisome | 1.1.1.184 | DHRS4 or CBR1 or CBR3 | 9862787, 8244977
long-chain-fatty-acid-CoA ligase (10,11-dihydro-LTB4) | 10,11-dihydro-LTB4 + ATP + CoA -> 10,11-dihydro-LTB4-CoA + AMP + PPi | peroxisome | 6.2.1.3 | ACSL4 or ACSBG1 or ACSL3 or ACSBG2 or SLC27A2 or ACSL1 or ACSL6 or ACSL5 | 9784915
acyl-CoA oxidase (10,11-dihydro-LTB4-CoA) | 10,11-dihydro-LTB4-CoA + FAD -> 5(S),12(R)-dihydroxy-eicosa-2,8-trans-6,14-cis-tetraenoyl-CoA + FADH2 | peroxisome | 1.3.3.6 | ACOX3 or ACOX1 | 11368003, 9862787
enoyl-CoA hydratase | 5(S),12(R)-dihydroxy-eicosa-2,8-trans-6,14-cis-tetraenoyl-CoA + H2O -> 3(S),5(S),12(R)-trihydroxy-eicosa-8-trans-6,14-cis-trienoyl-CoA | peroxisome | 4.2.1.17 | HADHA and EHHADH and ECI1 and ECI2 | 11368003, 9862787
3-hydroxyacyl-CoA dehydrogenase | 3(S),5(S),12(R)-trihydroxy-eicosa-8-trans-6,14-cis-trienoyl-CoA + NAD+ -> 3-oxo-5(S),12(R)-dihydroxy-eicosa-8-trans-6,14-cis-trienoyl-CoA + H+ + NADH | peroxisome | 1.1.1.35, 1.1.1.211 | ACAA1 and EHHADH and HSD17B4 | 11368003, 9862787
acetyl-CoA C-acyltransferase | 3-oxo-5(S),12(R)-dihydroxy-eicosa-8-trans-6,14-cis-trienoyl-CoA + CoA -> 3(S),10(R)-OH-octadeca-6-trans-4,12-cis-trienoyl-CoA + acetyl-CoA | peroxisome | 2.3.1.16 | ACAA1 and MYO5B | 9862787, 11368003
palmitoyl-CoA hydrolase (3(S),10(R)-OH-octadeca-6-trans-4,12-cis-trienoyl-CoA) | 3(S),10(R)-OH-octadeca-6-trans-4,12-cis-trienoyl-CoA + H2O -> 3(S),10(R)-OH-octadeca-6-trans-4,12-cis-trienoate + CoA + H+ | peroxisome | 3.1.2.2 | ACOT7 or ACOT2 or BAAT or ACOT4 or ACOT1 or ACOT6 | 11673457
carbonyl reductase (NADPH) (10,11-dihydro-12-epi-LTB4) | 10,11-dihydro-12-epi-LTB4 + NADP+ <-> 10,11-dihydro-12-oxo-LTB4 + H+ + NADPH | peroxisome | 1.1.1.184 | DHRS4 or CBR1 or CBR3 | -
carbonyl reductase (NADPH) (leukotriene B4) | leukotriene B4 + NAD+ -> 12-keto-LTB4 + H+ + NADH | peroxisome | 1.1.1.184 | DHRS4 or CBR3 | 9862787, 11368003, 9799565
carbonyl reductase (NADPH) (12-oxo-10,11-dihydro-20-COOH-LTB4) | 12-oxo-10,11-dihydro-20-COOH-LTB4 + NADP+ <-> 12-oxo-20-carboxy-LTB4 + H+ + NADPH | cytosol | 1.1.1.184 | DHRS4 or CBR1 or CBR3 | 8244977, 9862787
carbonyl reductase (NADPH) (12-oxo-10,11-dihydro-20-COOH-LTB4) | 12-oxo-10,11-dihydro-20-COOH-LTB4 + NADP+ <-> 12-oxo-20-carboxy-LTB4 + H+ + NADPH | endoplasmic reticulum | 1.1.1.184 | DHRS4 or CBR1 or CBR3 | 8244977, 9862787
cytochrome P450 (leukotriene B4) | H+ + leukotriene B4 + NADPH + O2 -> 20-OH-LTB4 + H2O + NADP+ | mitochondria | 1.14.14.94 | CYP4F11 or CYP4F22 or CYP4F2 or CYP4F8 or CYP4F3 | -
alcohol dehydrogenase (20-OH-LTB4) | 20-OH-LTB4 + NAD+ <-> 20-oxo-LTB4 + H+ + NADH | mitochondria | 1.1.1.1 | ADHFE1 or ADH6 or ADH1A or ADH7 or ADH5 or ADH4 or ADH1C | 9862787, 11368003, 9799565
aldehyde dehydrogenase (NAD(+)) (20-COOH-LTB4) | 20-COOH-LTB4 + 2 H+ + NADH <-> 20-oxo-LTB4 + H2O + NAD+ | mitochondria | 1.2.1.3 | ALDH3A2 or ALDH2 or ALDH1B1 or ALDH9A1 or ALDH7A1 | 9799565, 9862787, 11368003
cytochrome P450 (leukotriene B4) | H+ + leukotriene B4 + NADPH + O2 -> 20-OH-LTB4 + H2O + NADP+ | endoplasmic reticulum | 1.14.14.94 | CYP4F11 or CYP4F22 or CYP4F2 or CYP4F8 or CYP4F3 | -
alcohol dehydrogenase (20-OH-LTB4) | 20-OH-LTB4 + NAD+ <-> 20-oxo-LTB4 + H+ + NADH | endoplasmic reticulum | 1.1.1.1 | ADH6 or ADH1A or ADH7 or ADH5 or ADH4 or ADH1C | 9862787, 11368003, 9799565
aldehyde dehydrogenase (NAD(+)) (20-COOH-LTB4) | 20-COOH-LTB4 + 2 H+ + NADH <-> 20-oxo-LTB4 + H2O + NAD+ | endoplasmic reticulum | 1.2.1.3 | ALDH3A2 or ALDH2 or ALDH1B1 or ALDH9A1 or ALDH7A1 | 9799565, 9862787, 11368003
20-dihydroxy-LTB4 to 20-oxo-LTB4 conversion | 20-dihydroxy-LTB4 <-> 20-oxo-LTB4 + H2O | endoplasmic reticulum | - | - | 9799565, 9862787, 11368003
cytochrome P450 (20-OH-LTB4) | 20-OH-LTB4 + H+ + NADPH + O2 -> 20-dihydroxy-LTB4 + H2O + NADP+ | endoplasmic reticulum | 1.14.14.94 | CYP4F11 or CYP4F22 or CYP4F2 or CYP4F8 or CYP4F3 | 9799565, 9862787, 11368003
leukotriene-B4 20-monooxygenase (20-dihydroxy-LTB4) | 20-dihydroxy-LTB4 + H+ + NADPH + O2 -> 20-trihydroxy-LTB4 + H2O + NADP+ | endoplasmic reticulum | 1.14.14.94 | CYP4F11 or CYP4F22 or CYP4F2 or CYP4F8 or CYP4F3 | 9799565, 9862787, 11368003
20-COOH-LTB4 hydrolysis | 20-COOH-LTB4 + H+ + H2O <-> 20-trihydroxy-LTB4 | endoplasmic reticulum | - | - | 9799565, 9862787, 11368003
carbonyl reductase (NADPH) (5-oxo-6-trans-LTB4) | 5-oxo-6-trans-LTB4 + H+ + NADPH <-> 6-trans-LTB4 + NADP+ | cytosol | 1.1.1.184 | DHRS4 or CBR1 or CBR3 | 9694844
carbonyl reductase (NADPH) (5-oxo-6-trans-LTB4) | 5-oxo-6-trans-LTB4 + H+ + NADPH <-> 6-trans-LTB4 + NADP+ | mitochondria | 1.1.1.184 | DHRS4 or CBR1 or CBR3 | 9694844
carbonyl reductase (NADPH) (5-oxo-6-trans-LTB4) | 5-oxo-6-trans-LTB4 + H+ + NADPH <-> 6-trans-LTB4 + NADP+ | peroxisome | 1.1.1.184 | DHRS4 or CBR1 or CBR3 | 9694844
cytochrome P450 (5-oxo-6-trans-LTB4) | 5-oxo-6-trans-LTB4 + H+ + NADPH <-> 6,7-dihydro-5-oxo-LTB4 + NADP+ | cytosol | - | CYP3A43 or CYP2D6 or CYP3A5 or CYP2E1 or CYP2J2 or CYP1B1 or CYP2C9 or CYP2C8 or CYP1A1 or CYP1A2 or CYP4B1 or CYP2U1 or CYP3A4 or CYP3A7 or CYP2S1 or CYP4F11 or CYP4Z1 or CYP4F12 or CYP2B6 or CYP2F1 or CYP2A13 or CYP2A7 or CYP2A6 | -
unspecific monooxygenase (6,7-dihydro-5-oxo-LTB4) | 6,7-dihydro-5-oxo-LTB4 + H+ + NADPH <-> 6,7-dihydro-LTB4 + NADP+ | cytosol | 1.14.14.1 | CYP3A43 or CYP2D6 or CYP3A5 or CYP2C18 or CYP2E1 or CYP2J2 or CYP1B1 or CYP2C9 or CYP2C8 or CYP1A1 or CYP1A2 or CYP4B1 or CYP2U1 or CYP3A4 or CYP3A7 or CYP2C19 or CYP2S1 or CYP4F11 or CYP4F8 or CYP2B6 or CYP2F1 or CYP2A13 or CYP2A7 or CYP2A6 | 9694844
long-chain-fatty-acid-CoA ligase (6,7-dihydro-5-oxo-LTB4) | 6,7-dihydro-5-oxo-LTB4 + ATP + CoA -> 5-oxo-12(R)-hydroxy-eicosa-(8E,10E,14Z)-trienoyl-CoA + AMP + PPi | cytosol | 6.2.1.3 | ACSL4 or ACSBG1 or ACSL3 or ACSBG2 or SLC27A2 or ACSL1 or ACSL6 or ACSL5 | 9784915
cytochrome P450 (5-oxo-6-trans-LTB4) | 5-oxo-6-trans-LTB4 + H+ + NADPH <-> 6,7-dihydro-5-oxo-LTB4 + NADP+ | mitochondria | - | CYP3A43 or CYP2C18 or CYP2E1 or CYP2J2 or CYP1B1 or CYP2C9 or CYP2C8 or CYP1A1 or CYP1A2 or CYP4B1 or CYP2U1 or CYP3A4 or CYP3A7 or CYP2S1 or CYP4F11 or CYP4Z1 or CYP4F12 or CYP4F8 or CYP2B6 or CYP2F1 or CYP2A13 or CYP2A7 or CYP2A6 | -
unspecific monooxygenase (6,7-dihydro-5-oxo-LTB4) | 6,7-dihydro-5-oxo-LTB4 + H+ + NADPH <-> 6,7-dihydro-LTB4 + NADP+ | mitochondria | 1.14.14.1 | CYP3A43 or CYP3A5 or CYP2E1 or CYP2J2 or CYP1B1 or CYP2C9 or CYP2C8 or CYP1A1 or CYP1A2 or CYP4B1 or CYP2U1 or CYP3A4 or CYP3A7 or CYP2C19 or CYP2S1 or CYP4F11 or CYP4Z1 or CYP4F8 or CYP2F1 or CYP2A13 or CYP2A7 or CYP2A6 | 9694844

Subsystem: Leukotriene metabolism